Pyrimidine catabolism in Escherichia coli P0298942 12
Subsystem of AGORA2 Escherichia coli P0298942 12, a genome-scale metabolic model of Escherichia coli P0298942 12, version 2.01. It holds 12 reactions and 7 genes.

1. Cytosine Deaminase, EC 3.5.4.1
   cytosine + Water + proton → Ammonium + uracil  (cytosol)
   Genes: ECP029894212_RS22035
   Rhea 20608; KEGG R00974; MetaNetX MNXR96927

2. Pyrimidine-Nucleoside Phosphorylase (Uracil), EC 2.4.2.2, 2.4.2.3
   hydrogenphosphate + Uridine ⇌ alpha-D-Ribose 1-phosphate + uracil  (cytosol)
   Genes: ECP029894212_RS04755
   Rhea 24391; KEGG R01876; MetaNetX MNXR103377

3. DUTP Diphosphatase, EC 3.6.1.-, 3.6.1.23, 3.6.1.9
   dUTP + Water → dUMP + proton + Diphosphate  (cytosol)
   Genes: ECP029894212_RS05695
   Rhea 10251; KEGG R02100; MetaNetX MNXR97822

4. 5-Nucleotidase (dUMP), EC 3.1.3.5, 3.1.3.89
   dUMP + Water → Deoxyuridine + hydrogenphosphate  (cytosol)
   Genes: ECP029894212_RS21295 or ECP029894212_RS10375
   Rhea 29358; KEGG R02102; MetaNetX MNXR102028

5. 5-Methylcytosine aminohydrolase, EC 3.5.4.1
   5-Methylcytosine + Water + proton → Ammonium + Thymine  (cytosol)
   Genes: ECP029894212_RS22035
   MetaNetX MNXR83288

6. Thymidine Phosphorylase, EC 2.4.2.2, 2.4.2.4
   hydrogenphosphate + Thymidine ⇌ 2-Deoxy-D-ribose 1-phosphate + Thymine  (cytosol)
   Genes: ECP029894212_RS01530
   KEGG R01570; MetaNetX MNXR104887

7. 5-Nucleotidase (UMP), EC 3.1.3.5
   Water + UMP → hydrogenphosphate + Uridine  (cytosol)
   Genes: ECP029894212_RS21295
   Rhea 29362; KEGG R00963; MetaNetX MNXR102032

8. 5-Nucleotidase (dCMP), EC 3.1.3.5, 3.1.3.89
   dCMP + Water → Deoxycytidine + hydrogenphosphate  (cytosol)
   Genes: ECP029894212_RS21295
   Rhea 29366; KEGG R01664; MetaNetX MNXR102033

9. Deoxycytidine Deaminase, EC 3.5.4.5
   Deoxycytidine + Water + proton → Deoxyuridine + Ammonium  (cytosol)
   Genes: ECP029894212_RS13075
   Rhea 13436; KEGG R02485; MetaNetX MNXR97207

10. 5-Nucleotidase (CMP), EC 3.1.3.5, 3.1.3.91
   CMP + Water → Cytidine + hydrogenphosphate  (cytosol)
   Genes: ECP029894212_RS21295
   Rhea 29370; KEGG R00511; MetaNetX MNXR102034

11. Cytidine Deaminase, EC 3.5.4.5
   Cytidine + Water + proton → Ammonium + Uridine  (cytosol)
   Genes: ECP029894212_RS13075
   Rhea 16072; KEGG R01878; MetaNetX MNXR97039

12. 5-Nucleotidase (dTMP), EC 3.1.3.35, 3.1.3.5, 3.1.3.89
   dTMP + Water → hydrogenphosphate + Thymidine  (cytosol)
   Genes: ECP029894212_RS21295
   Rhea 11083; KEGG R01569; MetaNetX MNXR102035

Genes: ECP029894212_RS22035, ECP029894212_RS13075, ECP029894212_RS05695, ECP029894212_RS21295, ECP029894212_RS10375, ECP029894212_RS04755, ECP029894212_RS01530